adenosine deoxyribonucleotides de novo biosynthesis in an organism or community that the file does not name
Subsystem of DP (cumbof/muODE), a genome-scale metabolic model of an organism or community that the file does not name. It holds 12 reactions and 1 gene.

1. ATP:2'-deoxy-5-hydroxymethylcytidine-5'-diphosphate phosphotransferase (rxn00107_c0), EC 2.7.4.6
   ATP + 2'-Deoxy-5-hydroxymethylcytidine-5'-diphosphate ⇌ ADP + 2'-Deoxy-5-hydroxymethylcytidine-5'-triphosphate  (cytosol)
   Genes: DS996355_1_166

2. ATP:UDP phosphotransferase (rxn00117_c0), EC 2.7.4.6
   ATP + UDP ⇌ ADP + UTP  (cytosol)
   Genes: DS996355_1_166

3. ATP:GDP phosphotransferase (rxn00237_c0), EC 2.7.4.6
   ATP + GDP ⇌ ADP + GTP  (cytosol)
   Genes: DS996355_1_166

4. ATP:nucleoside-diphosphate phosphotransferase (rxn00238_c0), EC 2.7.4.6
   ATP + NDP ⇌ ADP + NTP  (cytosol)
   Genes: DS996355_1_166

5. ATP:CDP phosphotransferase (rxn00409_c0), EC 2.7.4.6
   ATP + CDP ⇌ ADP + CTP  (cytosol)
   Genes: DS996355_1_166

6. ATP:IDP phosphotransferase (rxn00515_c0), EC 2.7.4.6
   ATP + IDP ⇌ ADP + ITP  (cytosol)
   Genes: DS996355_1_166

7. ATP:dADP phosphotransferase (rxn00839_c0), EC 2.7.4.6
   ATP + dADP ⇌ ADP + dATP  (cytosol)
   Genes: DS996355_1_166

8. ATP:dGDP phosphotransferase (rxn01353_c0), EC 2.7.4.6
   ATP + dGDP ⇌ ADP + dGTP  (cytosol)
   Genes: DS996355_1_166

9. ATP:dTDP phosphotransferase (rxn01512_c0), EC 2.7.4.6
   ATP + dTDP ⇌ ADP + TTP  (cytosol)
   Genes: DS996355_1_166

10. ATP:dCDP phosphotransferase (rxn01673_c0), EC 2.7.4.6
   ATP + dCDP ⇌ ADP + dCTP  (cytosol)
   Genes: DS996355_1_166

11. ATP:dUDP phosphotransferase (rxn01678_c0), EC 2.7.4.6
   ATP + dUDP ⇌ ADP + dUTP  (cytosol)
   Genes: DS996355_1_166

12. ATP:dIDP phosphotransferase (rxn02517_c0), EC 2.7.4.6
   ATP + dIDP ⇌ ADP + dITP  (cytosol)
   Genes: DS996355_1_166